One subsystem of KBase model GCF_001499655.1, a genome-scale metabolic model of Candidatus Protochlamydia naegleriophila: 9 reactions and 1 gene.
The model file names no subsystems; reactions are grouped by the subsystem or pathway that their identifiers have in BiGG, VMH, KEGG or MetaCyc, so a group may be only a fragment of its pathway.

- H2O + NAD + L-Valine <-> NADH + NH3 + H+ + 3-Methyl-2-oxobutanoate in the cytosol. L-Valine:NAD+ oxidoreductase(deaminating) (EC 1.4.1.-, 1.4.1.23, 1.4.1.9), encoded by PNK_RS01220. KEGG R01434.
- H2O + NAD + L-Leucine <-> NADH + NH3 + H+ + 4MOP in the cytosol. L-leucine:NAD+ oxidoreductase(deaminating) (EC 1.4.1.9), encoded by PNK_RS01220. KEGG R01088.
- HMG-CoA -> H2O + 3-Methylglutaconyl-CoA in the cytosol. (S)-3-Hydroxy-3-methylglutaryl-CoA hydro-lyase (trans-3-methylglutaconyl-CoA-forming) (EC 4.2.1.18), no gene assigned. KEGG R02085.
- ADP + Phosphate + H+ + 3-Methylglutaconyl-CoA -> ATP + H2CO3 + Dimethylacryloyl-CoA in the cytosol. 3-Methylcrotonoyl-CoA:carbon-dioxide ligase (ADP-forming) (EC 6.4.1.4), no gene assigned. KEGG R04138.
- FADH2 + Dimethylacryloyl-CoA -> FAD + H+ + Isovaleryl-CoA in the cytosol. 3-Methylbutanoyl-CoA:(acceptor) 2,3-oxidoreductase (EC 1.3.8.4, 1.3.99.10, 1.3.99.3), no gene assigned. KEGG R04095.
- Acetyl-CoA + Propionyl-CoA -> CoA + 2-Methylacetoacetyl-CoA in the cytosol. acetyl-CoA:propanoyl-CoA 2-C-acetyltransferase (EC 2.3.1.16, 2.3.1.9), no gene assigned. KEGG R00927.
- NADH + H+ + 2-Methylacetoacetyl-CoA -> NAD + 2-methyl-3-hydroxy-butyryl-CoA in the cytosol. (2S,3S)-3-hydroxy-2-methylbutanoyl-CoA:NAD+ oxidoreductase (EC 1.1.1.178, 1.1.1.35), no gene assigned. KEGG R04203.
- 2-methyl-3-hydroxy-butyryl-CoA -> H2O + Tiglyl-CoA in the cytosol. (2S,3S)-3-Hydroxy-2-methylbutanoyl-CoA hydro-liase (EC 4.2.1.17), no gene assigned. KEGG R04204.
- FADH2 + Tiglyl-CoA -> FAD + H+ + 2-Methylbutyryl-CoA in the cytosol. Branched-chain acyl-CoA dehydrogenase (EC 1.3.99.12), no gene assigned.

Subsystem: Valine, leucine and isoleucine degradation